One subsystem of Arnold2014_WT_cold_Loopless (HAHerrmann/FluxSamplingCol0Fum2), a genome-scale metabolic model of Arabidopsis thaliana: 4 reactions and 13 genes.

reaction | equation | compartment | EC | gene rule | PMID
PGA kinase | 3-Phosphoglycerate + ATP <-> 3-Phospho-D-glyceroyl phosphate + ADP | chloroplast | 2.7.2.3 | PGK1 [AT3G12780] or AT1G56190 | -
TP isomerase | Glyceraldehyde 3-phosphate <-> Dihydroxyacetone phosphate | chloroplast | 5.3.1.1 | 2*(TPI [AT3G55440] or TIM [AT2G21170]) | -
FBP aldolase | Glyceraldehyde 3-phosphate + Dihydroxyacetone phosphate <-> Fructose 1,6-bisphosphate | chloroplast | 4.1.2.13 | 4*(PDE345 [AT2G01140] or FBA5 [AT4G26530] or FBA8 [AT3G52930] or FBA2 [AT4G38970] or FBA4 [AT5G03690] or FBA1 [AT2G21330]) | -
FBPase_h | H2O, water + Fructose 1,6-bisphosphate -> Orthophosphate + Fructose 6-phosphate | chloroplast | 3.1.3.11 | 4*(HCEF1 [AT3G54050]) | -

Subsystem: Calvin-Benson cycle, glycolysis